# Lipoic acid metabolism - Brucella abortus S19
KEGG pathway bmc00785
Organism: Brucella abortus S19 (Prokaryotes > Bacteria > Alphaproteobacteria > Brucella)
The steps and any description are KEGG's general ones. This genome's genes are matched to them by orthology.
Class: Metabolism > Metabolism of cofactors and vitamins

Pyruvate oxidation, pyruvate => acetyl-CoA (module M00307, complete in this genome):
(1) Pyruvate + Thiamin diphosphate => 2-(alpha-Hydroxyethyl)thiamine diphosphate. Pyruvate + Thiamin diphosphate <=> 2-(alpha-Hydroxyethyl)thiamine diphosphate + CO2 (R00014, EC 1.2.4.1). Catalysed by pyruvate dehydrogenase E1 component subunit alpha: BAbS19_I10700; pyruvate dehydrogenase E1 component subunit beta: BAbS19_I10690.
(2) 2-(alpha-Hydroxyethyl)thiamine diphosphate + Enzyme N6-(lipoyl)lysine <=> [Dihydrolipoyllysine-residue acetyltransferase] S-acetyldihydrolipoyllysine + Thiamin diphosphate (R03270, EC 1.2.4.1). Catalysed by pyruvate dehydrogenase E1 component subunit alpha: BAbS19_I10700; pyruvate dehydrogenase E1 component subunit beta: BAbS19_I10690.
(3) [Dihydrolipoyllysine-residue acetyltransferase] S-acetyldihydrolipoyllysine => Acetyl-CoA + Enzyme N6-(dihydrolipoyl)lysine. Acetyl-CoA + Enzyme N6-(dihydrolipoyl)lysine <=> CoA + [Dihydrolipoyllysine-residue acetyltransferase] S-acetyldihydrolipoyllysine (R02569, EC 2.3.1.12). Catalysed by pyruvate dehydrogenase E2 component (dihydrolipoyllysine-residue acetyltransferase): BAbS19_I10680, BAbS19_II00310.
* Alternative to steps 1-3: Pyruvate => Acetyl-CoA. Pyruvate + CoA + NAD+ <=> Acetyl-CoA + CO2 + NADH + H+ (R00209, EC 1.2.1.104). Catalysed by pyruvate dehydrogenase E1 component subunit alpha: BAbS19_I10700; pyruvate dehydrogenase E1 component subunit beta: BAbS19_I10690; dihydrolipoyl dehydrogenase: BAbS19_I10670, BAbS19_I17990, BAbS19_II06640; pyruvate dehydrogenase E2 component (dihydrolipoyllysine-residue acetyltransferase): BAbS19_I10680, BAbS19_II00310.
(4) Enzyme N6-(dihydrolipoyl)lysine <=> Enzyme N6-(lipoyl)lysine. Enzyme N6-(dihydrolipoyl)lysine + NAD+ <=> Enzyme N6-(lipoyl)lysine + NADH + H+ (R07618, EC 1.8.1.4). Catalysed by dihydrolipoyl dehydrogenase: BAbS19_I10670, BAbS19_I17990, BAbS19_II06640.

Glycine cleavage system (module M00621, complete in this genome):
(1) Glycine + Lipoylprotein <=> [Protein]-S8-aminomethyldihydrolipoyllysine + CO2 (R03425, EC 1.4.4.2). Catalysed by glycine cleavage system P protein (glycine dehydrogenase): BAbS19_II04850.
(2) [Protein]-S8-aminomethyldihydrolipoyllysine + Tetrahydrofolate <=> Dihydrolipoylprotein + 5,10-Methylenetetrahydrofolate + Ammonia (R04125, EC 2.1.2.10). Catalysed by glycine cleavage system T protein (aminomethyltransferase): BAbS19_II04830.
(3) Dihydrolipoylprotein <=> Lipoylprotein. Dihydrolipoylprotein + NAD+ <=> Lipoylprotein + NADH + H+ (R03815, EC 1.8.1.4). Catalysed by dihydrolipoyl dehydrogenase: BAbS19_I10670, BAbS19_I17990, BAbS19_II06640.
(4) From the substrate of step 2: Glycine + Tetrahydrofolate => Ammonia + 5,10-Methylenetetrahydrofolate. Glycine + Tetrahydrofolate + NAD+ <=> 5,10-Methylenetetrahydrofolate + Ammonia + CO2 + NADH + H+ (R01221, EC 1.4.1.27). Catalysed by glycine cleavage system P protein (glycine dehydrogenase): BAbS19_II04850; dihydrolipoyl dehydrogenase: BAbS19_I10670, BAbS19_I17990, BAbS19_II06640; glycine cleavage system T protein (aminomethyltransferase): BAbS19_II04830; glycine cleavage system H protein: BAbS19_II04840.

Lipoic acid biosynthesis, plants and bacteria, octanoyl-ACP => dihydrolipoyl-E2/H (module M00881, complete in this genome):
(1) Octanoyl-[acp] => [Lipoyl-carrier protein E2]-N6-octanoyl-L-lysine. Reaction R12427. No gene is listed for this step.
(2) [Lipoyl-carrier protein E2]-N6-octanoyl-L-lysine => Enzyme N6-(dihydrolipoyl)lysine. [Lipoyl-carrier protein E2]-N6-octanoyl-L-lysine + [Fe-S] cluster scaffold protein carrying a [4Fe-4S]2+ cluster + 2 S-Adenosyl-L-methionine + 2 Reduced [2Fe-2S] ferredoxin + 8 H+ <=> Enzyme N6-(dihydrolipoyl)lysine + [Fe-S] cluster scaffold protein + 2 Hydrogen sulfide + 4 Fe2+ + 2 L-Methionine + 2 5'-Deoxyadenosine + 2 Oxidized [2Fe-2S] ferredoxin (R12423, EC 2.8.1.8). Catalysed by lipoyl synthase: BAbS19_I10650.
(3) From the substrate of step 1: Octanoyl-[acp] => [Glycine cleavage system H]-N6-octanoyl-L-lysine. Reaction R12428. No gene is listed for this step.
(4) [Glycine cleavage system H]-N6-octanoyl-L-lysine => Dihydrolipoylprotein. [Glycine cleavage system H]-N6-octanoyl-L-lysine + [Fe-S] cluster scaffold protein carrying a [4Fe-4S]2+ cluster + 2 S-Adenosyl-L-methionine + 2 Reduced [2Fe-2S] ferredoxin + 8 H+ <=> Dihydrolipoylprotein + [Fe-S] cluster scaffold protein + 2 Hydrogen sulfide + 4 Fe2+ + 2 L-Methionine + 2 5'-Deoxyadenosine + 2 Oxidized [2Fe-2S] ferredoxin (R12424, EC 2.8.1.8). Catalysed by lipoyl synthase: BAbS19_I10650.

Further reactions:
* Links Enzyme N6-(dihydrolipoyl)lysine + 2-Methylpropanoyl-CoA and [Dihydrolipoyllysine-residue (2-methylpropanoyl)transferase] S-(2-methylpropanoyl)dihydrolipoyllysine. 2-Methylpropanoyl-CoA + Enzyme N6-(dihydrolipoyl)lysine <=> CoA + [Dihydrolipoyllysine-residue (2-methylpropanoyl)transferase] S-(2-methylpropanoyl)dihydrolipoyllysine (R02662, EC 2.3.1.168). Catalysed by 2-oxoisovalerate dehydrogenase E2 component (dihydrolipoyl transacylase): BAbS19_II06650.
* Links Enzyme N6-(dihydrolipoyl)lysine + (S)-2-Methylbutanoyl-CoA and [Dihydrolipoyllysine-residue (2-methylpropanoyl)transferase] S-(2-methylbutanoyl)dihydrolipoyllysine. (S)-2-Methylbutanoyl-CoA + Enzyme N6-(dihydrolipoyl)lysine <=> CoA + [Dihydrolipoyllysine-residue (2-methylpropanoyl)transferase] S-(2-methylbutanoyl)dihydrolipoyllysine (R03174, EC 2.3.1.168). Catalysed by 2-oxoisovalerate dehydrogenase E2 component (dihydrolipoyl transacylase): BAbS19_II06650.
* Links Enzyme N6-(dihydrolipoyl)lysine + 3-Methylbutanoyl-CoA and [Dihydrolipoyllysine-residue (2-methylpropanoyl)transferase] S-(3-methylbutanoyl)dihydrolipoyllysine. 3-Methylbutanoyl-CoA + Enzyme N6-(dihydrolipoyl)lysine <=> CoA + [Dihydrolipoyllysine-residue (2-methylpropanoyl)transferase] S-(3-methylbutanoyl)dihydrolipoyllysine (R04097, EC 2.3.1.168). Catalysed by 2-oxoisovalerate dehydrogenase E2 component (dihydrolipoyl transacylase): BAbS19_II06650.
* 2-Oxoglutarate + Thiamin diphosphate => 3-Carboxy-1-hydroxypropyl-ThPP. 2-Oxoglutarate + Thiamin diphosphate <=> 3-Carboxy-1-hydroxypropyl-ThPP + CO2 (R00621, EC 1.2.4.2). Catalysed by 2-oxoglutarate dehydrogenase E1 component: BAbS19_I18040.
* 3-Carboxy-1-hydroxypropyl-ThPP + Enzyme N6-(lipoyl)lysine <=> [Dihydrolipoyllysine-residue succinyltransferase] S-succinyldihydrolipoyllysine + Thiamin diphosphate (R03316, EC 1.2.4.2). Catalysed by 2-oxoglutarate dehydrogenase E1 component: BAbS19_I18040.
* Links Thiamin diphosphate + 3-Methyl-2-oxobutanoic acid and 2-Methyl-1-hydroxypropyl-ThPP. 3-Methyl-2-oxobutanoic acid + Thiamin diphosphate <=> 2-Methyl-1-hydroxypropyl-ThPP + CO2 (R07599, EC 1.2.4.4). Catalysed by 2-oxoisovalerate dehydrogenase E1 component subunit alpha: BAbS19_II06670; 2-oxoisovalerate dehydrogenase E1 component subunit beta: BAbS19_II06660; 2-oxoisovalerate dehydrogenase E1 component: BAbS19_II00300, BAbS19_II09710.
* Links 2-Methyl-1-hydroxypropyl-ThPP + Enzyme N6-(lipoyl)lysine and Thiamin diphosphate + [Dihydrolipoyllysine-residue (2-methylpropanoyl)transferase] S-(2-methylpropanoyl)dihydrolipoyllysine. 2-Methyl-1-hydroxypropyl-ThPP + Enzyme N6-(lipoyl)lysine <=> [Dihydrolipoyllysine-residue (2-methylpropanoyl)transferase] S-(2-methylpropanoyl)dihydrolipoyllysine + Thiamin diphosphate (R07600, EC 1.2.4.4). Catalysed by 2-oxoisovalerate dehydrogenase E1 component subunit alpha: BAbS19_II06670; 2-oxoisovalerate dehydrogenase E1 component subunit beta: BAbS19_II06660; 2-oxoisovalerate dehydrogenase E1 component: BAbS19_II00300, BAbS19_II09710.
* Links Thiamin diphosphate + 4-Methyl-2-oxopentanoate and 3-Methyl-1-hydroxybutyl-ThPP. 4-Methyl-2-oxopentanoate + Thiamin diphosphate <=> 3-Methyl-1-hydroxybutyl-ThPP + CO2 (R07601, EC 1.2.4.4). Catalysed by 2-oxoisovalerate dehydrogenase E1 component subunit alpha: BAbS19_II06670; 2-oxoisovalerate dehydrogenase E1 component subunit beta: BAbS19_II06660; 2-oxoisovalerate dehydrogenase E1 component: BAbS19_II00300, BAbS19_II09710.
* Links 3-Methyl-1-hydroxybutyl-ThPP + Enzyme N6-(lipoyl)lysine and Thiamin diphosphate + [Dihydrolipoyllysine-residue (2-methylpropanoyl)transferase] S-(3-methylbutanoyl)dihydrolipoyllysine. 3-Methyl-1-hydroxybutyl-ThPP + Enzyme N6-(lipoyl)lysine <=> [Dihydrolipoyllysine-residue (2-methylpropanoyl)transferase] S-(3-methylbutanoyl)dihydrolipoyllysine + Thiamin diphosphate (R07602, EC 1.2.4.4). Catalysed by 2-oxoisovalerate dehydrogenase E1 component subunit alpha: BAbS19_II06670; 2-oxoisovalerate dehydrogenase E1 component subunit beta: BAbS19_II06660; 2-oxoisovalerate dehydrogenase E1 component: BAbS19_II00300, BAbS19_II09710.
* Links Thiamin diphosphate + (S)-3-Methyl-2-oxopentanoic acid and 2-Methyl-1-hydroxybutyl-ThPP. (S)-3-Methyl-2-oxopentanoic acid + Thiamin diphosphate <=> 2-Methyl-1-hydroxybutyl-ThPP + CO2 (R07603, EC 1.2.4.4). Catalysed by 2-oxoisovalerate dehydrogenase E1 component subunit alpha: BAbS19_II06670; 2-oxoisovalerate dehydrogenase E1 component subunit beta: BAbS19_II06660; 2-oxoisovalerate dehydrogenase E1 component: BAbS19_II00300, BAbS19_II09710.
* Links 2-Methyl-1-hydroxybutyl-ThPP + Enzyme N6-(lipoyl)lysine and Thiamin diphosphate + [Dihydrolipoyllysine-residue (2-methylpropanoyl)transferase] S-(2-methylbutanoyl)dihydrolipoyllysine. 2-Methyl-1-hydroxybutyl-ThPP + Enzyme N6-(lipoyl)lysine <=> [Dihydrolipoyllysine-residue (2-methylpropanoyl)transferase] S-(2-methylbutanoyl)dihydrolipoyllysine + Thiamin diphosphate (R07604, EC 1.2.4.4). Catalysed by 2-oxoisovalerate dehydrogenase E1 component subunit alpha: BAbS19_II06670; 2-oxoisovalerate dehydrogenase E1 component subunit beta: BAbS19_II06660; 2-oxoisovalerate dehydrogenase E1 component: BAbS19_II00300, BAbS19_II09710.
* [Dihydrolipoyllysine-residue succinyltransferase] S-glutaryldihydrolipoyllysine => Enzyme N6-(dihydrolipoyl)lysine + Glutaryl-CoA. Glutaryl-CoA + Enzyme N6-(dihydrolipoyl)lysine <=> CoA + [Dihydrolipoyllysine-residue succinyltransferase] S-glutaryldihydrolipoyllysine (R02571, EC 2.3.1.61). Catalysed by 2-oxoglutarate dehydrogenase E2 component (dihydrolipoamide succinyltransferase): BAbS19_I18030.
* [Dihydrolipoyllysine-residue succinyltransferase] S-succinyldihydrolipoyllysine => Succinyl-CoA + Enzyme N6-(dihydrolipoyl)lysine. Succinyl-CoA + Enzyme N6-(dihydrolipoyl)lysine <=> CoA + [Dihydrolipoyllysine-residue succinyltransferase] S-succinyldihydrolipoyllysine (R02570, EC 2.3.1.61). Catalysed by 2-oxoglutarate dehydrogenase E2 component (dihydrolipoamide succinyltransferase): BAbS19_I18030.

Other genes on the map:
* BAbS19_II06080: Lipoate-protein ligase

Modules complete in this genome:
* Glycine cleavage system (M00621)
* Pyruvate oxidation, pyruvate => acetyl-CoA (M00307)
* Lipoic acid biosynthesis, plants and bacteria, octanoyl-ACP => dihydrolipoyl-E2/H (M00881)
